Biosynthesis of cofactors - Acidithiobacillus sulfuriphilus
KEGG pathway asuu01240
Organism: Acidithiobacillus sulfuriphilus (Prokaryotes > Bacteria > other Pseudomonadota > Acidithiobacillus)
The steps and any description are KEGG's general ones. This genome's genes are matched to them by orthology.
Only part of this genome's gene assignments is listed here.
Class: Pathway map

Heme biosynthesis, plants and bacteria, glutamate => heme (module M00121, complete in this genome):
1. L-Glutamate => L-Glutamyl-tRNA(Glu). tRNA(Glu) + L-Glutamate + ATP <=> L-Glutamyl-tRNA(Glu) + Diphosphate + AMP (R05578, EC 6.1.1.17). Catalysed by glutamyl-tRNA synthetase: gltX (EC580_009625), gltX (EC580_009770).
2. L-Glutamyl-tRNA(Glu) => (S)-4-Amino-5-oxopentanoate. L-Glutamyl-tRNA(Glu) + NADPH + H+ <=> (S)-4-Amino-5-oxopentanoate + tRNA(Glu) + NADP+ (R04109, EC 1.2.1.70). Catalysed by glutamyl-tRNA reductase: hemA (EC580_010935).
3. (S)-4-Amino-5-oxopentanoate => 5-Aminolevulinate. Reaction R02272.
4. 5-Aminolevulinate => Porphobilinogen. 2 5-Aminolevulinate <=> Porphobilinogen + 2 H2O (R00036, EC 4.2.1.24). Catalysed by porphobilinogen synthase: hemB (EC580_012860).
5. Porphobilinogen => Hydroxymethylbilane. 4 Porphobilinogen + H2O <=> Hydroxymethylbilane + 4 Ammonia (R00084, EC 2.5.1.61). Catalysed by hydroxymethylbilane synthase: hemC (EC580_012850).
6. Hydroxymethylbilane => Uroporphyrinogen III. Reaction R03165.
7. Uroporphyrinogen III => Coproporphyrinogen III. Uroporphyrinogen III <=> Coproporphyrinogen III + 4 CO2 (R03197, EC 4.1.1.37). Catalysed by uroporphyrinogen decarboxylase: hemE (EC580_008620).
8. Coproporphyrinogen III => Protoporphyrinogen IX. Coproporphyrinogen III + Oxygen <=> Protoporphyrinogen IX + 2 CO2 + 2 H2O (R03220, EC 1.3.3.3). Catalysed by coproporphyrinogen III oxidase: hemF (EC580_010460). Alternatively: Coproporphyrinogen III + 2 S-Adenosyl-L-methionine <=> Protoporphyrinogen IX + 2 CO2 + 2 L-Methionine + 2 5'-Deoxyadenosine (R06895, EC 1.3.98.3). Catalysed by oxygen-independent coproporphyrinogen III oxidase: hemN (EC580_014120).
9. Protoporphyrinogen IX => Protoporphyrin. Protoporphyrinogen IX + 3 Oxygen <=> Protoporphyrin + 3 Hydrogen peroxide (R03222, EC 1.3.3.4). Catalysed by protoporphyrinogen/coproporphyrinogen III oxidase: hemG (EC580_011270).
10. Protoporphyrin => Heme. Protoporphyrin + Fe2+ <=> Heme + 2 H+ (R00310, EC 4.98.1.1). Catalysed by protoporphyrin/coproporphyrin ferrochelatase: hemH (EC580_002015).

Lipoic acid biosynthesis, plants and bacteria, octanoyl-ACP => dihydrolipoyl-E2/H (module M00881, complete in this genome):
1. Octanoyl-[acp] => [Lipoyl-carrier protein E2]-N6-octanoyl-L-lysine. Octanoyl-[acp] + Lipoyl-carrier protein E2 <=> [Lipoyl-carrier protein E2]-N6-octanoyl-L-lysine + Acyl-carrier protein (R12427, EC 2.3.1.181). Catalysed by lipoyl(octanoyl) transferase: lipB (EC580_004095).
2. [Lipoyl-carrier protein E2]-N6-octanoyl-L-lysine => Enzyme N6-(dihydrolipoyl)lysine. [Lipoyl-carrier protein E2]-N6-octanoyl-L-lysine + [Fe-S] cluster scaffold protein carrying a [4Fe-4S]2+ cluster + 2 S-Adenosyl-L-methionine + 2 Reduced [2Fe-2S] ferredoxin + 8 H+ <=> Enzyme N6-(dihydrolipoyl)lysine + [Fe-S] cluster scaffold protein + 2 Hydrogen sulfide + 4 Fe2+ + 2 L-Methionine + 2 5'-Deoxyadenosine + 2 Oxidized [2Fe-2S] ferredoxin (R12423, EC 2.8.1.8). Catalysed by lipoyl synthase: lipA (EC580_004090).
3. From the substrate of step 1: Octanoyl-[acp] => [Glycine cleavage system H]-N6-octanoyl-L-lysine. Octanoyl-[acp] + Glycine cleavage system H <=> [Glycine cleavage system H]-N6-octanoyl-L-lysine + Acyl-carrier protein (R12428, EC 2.3.1.181). Catalysed by lipoyl(octanoyl) transferase: lipB.
4. [Glycine cleavage system H]-N6-octanoyl-L-lysine => Dihydrolipoylprotein. [Glycine cleavage system H]-N6-octanoyl-L-lysine + [Fe-S] cluster scaffold protein carrying a [4Fe-4S]2+ cluster + 2 S-Adenosyl-L-methionine + 2 Reduced [2Fe-2S] ferredoxin + 8 H+ <=> Dihydrolipoylprotein + [Fe-S] cluster scaffold protein + 2 Hydrogen sulfide + 4 Fe2+ + 2 L-Methionine + 2 5'-Deoxyadenosine + 2 Oxidized [2Fe-2S] ferredoxin (R12424, EC 2.8.1.8). Catalysed by lipoyl synthase: lipA.

Biotin biosynthesis, pimeloyl-ACP/CoA => biotin (module M00123, complete in this genome):
1. Pimeloyl-[acyl-carrier protein] => 8-Amino-7-oxononanoate. Reaction R10124.
2. New starting compound: Pimeloyl-CoA => 8-Amino-7-oxononanoate. Reaction R03210.
3. 8-Amino-7-oxononanoate => 7,8-Diaminononanoate. S-Adenosyl-L-methionine + 8-Amino-7-oxononanoate <=> S-Adenosyl-4-methylthio-2-oxobutanoate + 7,8-Diaminononanoate (R03231, EC 2.6.1.62). Catalysed by adenosylmethionine---8-amino-7-oxononanoate aminotransferase: bioA (EC580_007270).
4. 7,8-Diaminononanoate => Dethiobiotin. ATP + 7,8-Diaminononanoate + CO2 <=> ADP + Orthophosphate + Dethiobiotin (R03182, EC 6.3.3.3). Catalysed by dethiobiotin synthetase: bioD (EC580_002140), bioD (EC580_002630).
5. Dethiobiotin => Biotin. Dethiobiotin + Sulfur donor + 2 S-Adenosyl-L-methionine + 2 e- + 2 H+ <=> Biotin + 2 L-Methionine + 2 5'-Deoxyadenosine (R01078, EC 2.8.1.6). Catalysed by biotin synthase: bioB (EC580_002220).

Adenine ribonucleotide biosynthesis, IMP => ADP,ATP (module M00049, complete in this genome):
1. IMP => N6-(1,2-Dicarboxyethyl)-AMP. Reaction R01135.
2. N6-(1,2-Dicarboxyethyl)-AMP => AMP. N6-(1,2-Dicarboxyethyl)-AMP <=> Fumarate + AMP (R01083, EC 4.3.2.2). Catalysed by adenylosuccinate lyase: purB (EC580_009645).
3. AMP => ADP. Reaction R00127 or R00333.
4. ADP => ATP. ATP + NDP <=> ADP + Nucleoside triphosphate (R00331, EC 2.7.4.6). Catalysed by nucleoside-diphosphate kinase: ndk (EC580_004985).

Glutathione biosynthesis, glutamate => glutathione (module M00118, complete in this genome):
1. L-Glutamate => gamma-L-Glutamyl-L-cysteine. ATP + L-Glutamate + L-Cysteine <=> ADP + Orthophosphate + gamma-L-Glutamyl-L-cysteine (R00894, EC 6.3.2.2). Catalysed by glutamate---cysteine ligase: gshA (EC580_001420).
2. gamma-L-Glutamyl-L-cysteine => Glutathione. ATP + gamma-L-Glutamyl-L-cysteine + Glycine <=> ADP + Orthophosphate + Glutathione (R00497, EC 6.3.2.3). Catalysed by glutathione synthase: gshB (EC580_001425).

Heme biosynthesis, bacteria, glutamyl-tRNA => coproporphyrin III => heme (module M00926, partly present):
1. L-Glutamyl-tRNA(Glu) => (S)-4-Amino-5-oxopentanoate. Reaction R04109 (hemA), as in step 2 of module M00121.
2. (S)-4-Amino-5-oxopentanoate => 5-Aminolevulinate. Reaction R02272.
3. 5-Aminolevulinate => Porphobilinogen. Reaction R00036 (hemB), as in step 4 of module M00121.
4. Porphobilinogen => Hydroxymethylbilane. Reaction R00084 (hemC), as in step 5 of module M00121.
5. Hydroxymethylbilane => Uroporphyrinogen III. Reaction R03165.
6. Uroporphyrinogen III => Coproporphyrinogen III. Reaction R03197 (hemE), as in step 7 of module M00121.
7. Coproporphyrinogen III => Coproporphyrin III. Coproporphyrinogen III + 3 Oxygen <=> Coproporphyrin III + 3 Hydrogen peroxide (R04178, EC 1.3.3.15). Catalysed by protoporphyrinogen/coproporphyrinogen III oxidase: hemG.
8. Coproporphyrin III => Fe-coproporphyrin III. Fe-coproporphyrin III + 2 H+ <=> Coproporphyrin III + Fe2+ (R11329, EC 4.99.1.9). Catalysed by protoporphyrin/coproporphyrin ferrochelatase: hemH.
9. Fe-coproporphyrin III => Heme. Reaction R11522.

Ubiquinone biosynthesis, prokaryotes, chorismate (+ polyprenyl-PP) => ubiquinol (module M00117, partly present):
1. Chorismate <=> 4-Hydroxybenzoate. 4-Hydroxybenzoate + Pyruvate <=> Chorismate (R01302, EC 4.1.3.40). Catalysed by chorismate lyase: EC580_001765; chorismate lyase / 3-hydroxybenzoate synthase: EC580_003055.
2. 4-Hydroxybenzoate + all-trans-Polyprenyl diphosphate => 4-Hydroxy-3-polyprenylbenzoate. all-trans-Polyprenyl diphosphate + 4-Hydroxybenzoate <=> 4-Hydroxy-3-polyprenylbenzoate + Diphosphate (R05000, EC 2.5.1.39). Catalysed by 4-hydroxybenzoate polyprenyltransferase: ubiA (EC580_001760).
3. 4-Hydroxy-3-polyprenylbenzoate => 2-Polyprenylphenol. Reaction R04985.
4. 2-Polyprenylphenol => 2-Polyprenyl-6-hydroxyphenol. Reaction R08768.
5. 2-Polyprenyl-6-hydroxyphenol => 2-Polyprenyl-6-methoxyphenol. 2-Polyprenyl-6-hydroxyphenol + S-Adenosyl-L-methionine <=> 2-Polyprenyl-6-methoxyphenol + S-Adenosyl-L-homocysteine (R08769, EC 2.1.1.222). Catalysed by 2-polyprenyl-6-hydroxyphenyl methylase / 3-demethylubiquinone-9 3-methyltransferase: ubiG (EC580_006355).
6. 2-Polyprenyl-6-methoxyphenol => 2-Methoxy-6-all-trans-polyprenyl-1,4-benzoquinol. Reaction R12658.
7. 2-Methoxy-6-all-trans-polyprenyl-1,4-benzoquinol => 5-Methoxy-2-methyl-3-(all-trans-polyprenyl)benzene-1,4-diol. Reaction R09737.
8. 5-Methoxy-2-methyl-3-(all-trans-polyprenyl)benzene-1,4-diol => 3-Demethylubiquinol. 5-Methoxy-2-methyl-3-(all-trans-polyprenyl)benzene-1,4-diol + Reduced acceptor + Oxygen <=> 3-Demethylubiquinol + Acceptor + H2O (R12067, EC 1.14.99.60). Catalysed by 3-demethoxyubiquinol 3-hydroxylase: EC580_007785.
9. 3-Demethylubiquinol => Ubiquinol. S-Adenosyl-L-methionine + 3-Demethylubiquinol <=> S-Adenosyl-L-homocysteine + Ubiquinol (R12657, EC 2.1.1.64). Catalysed by 2-polyprenyl-6-hydroxyphenyl methylase / 3-demethylubiquinone-9 3-methyltransferase: ubiG.

Pyridoxal phosphate biosynthesis, erythrose-4P => pyridoxal-P (module M00124, partly present):
1. D-Erythrose 4-phosphate <=> 4-Phospho-D-erythronate. Reaction R01825.
2. 4-Phospho-D-erythronate <=> 2-Oxo-3-hydroxy-4-phosphobutanoate. Reaction R04210.
3. 2-Oxo-3-hydroxy-4-phosphobutanoate <=> O-Phospho-4-hydroxy-L-threonine. O-Phospho-4-hydroxy-L-threonine + 2-Oxoglutarate <=> 2-Oxo-3-hydroxy-4-phosphobutanoate + L-Glutamate (R05085, EC 2.6.1.52). Catalysed by phosphoserine aminotransferase: serC (EC580_009520).
4. O-Phospho-4-hydroxy-L-threonine => 2-Amino-3-oxo-4-phosphonooxybutyrate. O-Phospho-4-hydroxy-L-threonine + NAD+ <=> 2-Amino-3-oxo-4-phosphonooxybutyrate + NADH + H+ (R05681, EC 1.1.1.262). Catalysed by 4-hydroxythreonine-4-phosphate dehydrogenase: pdxA (EC580_001710).
5. 2-Amino-3-oxo-4-phosphonooxybutyrate => 3-Amino-2-oxopropyl phosphate. 2-Amino-3-oxo-4-phosphonooxybutyrate <=> 3-Amino-2-oxopropyl phosphate + CO2 (R07406, EC 1.1.1.262). Catalysed by 4-hydroxythreonine-4-phosphate dehydrogenase: pdxA.
6. 3-Amino-2-oxopropyl phosphate => Pyridoxine phosphate. 3-Amino-2-oxopropyl phosphate + 1-Deoxy-D-xylulose 5-phosphate <=> Pyridoxine phosphate + Orthophosphate + 2 H2O (R05838, EC 2.6.99.2). Catalysed by pyridoxine 5-phosphate synthase: pdxJ (EC580_006030).
7. Pyridoxine phosphate => Pyridoxal phosphate. Pyridoxine phosphate + Oxygen <=> Hydrogen peroxide + Pyridoxal phosphate (R00278, EC 1.4.3.5). Catalysed by pyridoxamine 5'-phosphate oxidase: pdxH (EC580_001850).

Pyrimidine ribonucleotide biosynthesis, UMP => UDP/UTP,CDP/CTP (module M00052, partly present):
1. UMP <=> UDP. ATP + UMP <=> ADP + UDP (R00158, EC 2.7.4.22). Catalysed by uridylate kinase: pyrH (EC580_007010).
2. UDP <=> UTP. ATP + UDP <=> ADP + UTP (R00156, EC 2.7.4.6). Catalysed by nucleoside-diphosphate kinase: ndk.
3. UTP => CTP. Reaction R00571 or R00573.
4. CTP <=> CDP. ATP + CDP <=> ADP + CTP (R00570, EC 2.7.4.6). Catalysed by nucleoside-diphosphate kinase: ndk.

C1-unit interconversion, prokaryotes (module M00140, partly present):
1. Tetrahydrofolate => 5,10-Methylenetetrahydrofolate. 5,10-Methylenetetrahydrofolate + Glycine + H2O <=> Tetrahydrofolate + L-Serine (R00945, EC 2.1.2.1). Catalysed by glycine hydroxymethyltransferase: glyA (EC580_003770).
2. 5,10-Methylenetetrahydrofolate <=> 5,10-Methenyltetrahydrofolate. 5,10-Methylenetetrahydrofolate + NADP+ <=> 5,10-Methenyltetrahydrofolate + NADPH (R01220, EC 1.5.1.5). Catalysed by methylenetetrahydrofolate dehydrogenase (NADP+) / methenyltetrahydrofolate cyclohydrolase: folD (EC580_004585), folD (EC580_008860).
3. 5,10-Methenyltetrahydrofolate <=> 10-Formyltetrahydrofolate. 5,10-Methenyltetrahydrofolate + H2O <=> 10-Formyltetrahydrofolate + H+ (R01655, EC 3.5.4.9). Catalysed by methylenetetrahydrofolate dehydrogenase (NADP+) / methenyltetrahydrofolate cyclohydrolase: folD.
4. 10-Formyltetrahydrofolate => Tetrahydrofolate. Reaction R00943.

NAD biosynthesis, aspartate => quinolinate => NAD (module M00115, partly present):
1. L-Aspartate => Iminoaspartate. Reaction R00481 or R07410 or R07407.
2. Iminoaspartate => Quinolinate. Quinolinate + 2 H2O + Orthophosphate <=> Iminoaspartate + Glycerone phosphate (R04292, EC 2.5.1.72). Catalysed by quinolinate synthase: nadA (EC580_013340).
3. Quinolinate => Nicotinate D-ribonucleotide. Nicotinate D-ribonucleotide + Diphosphate + CO2 <=> Quinolinate + 5-Phospho-alpha-D-ribose 1-diphosphate (R03348, EC 2.4.2.19). Catalysed by nicotinate-nucleotide pyrophosphorylase (carboxylating): nadC (EC580_003410).
4. Nicotinate D-ribonucleotide => Deamino-NAD+. ATP + Nicotinate D-ribonucleotide <=> Diphosphate + Deamino-NAD+ (R03005, EC 2.7.7.18). Catalysed by nicotinate-nucleotide adenylyltransferase: nadD (EC580_014165).
5. Deamino-NAD+ => NAD+. Reaction R00189 or R00257.

Thiamine biosynthesis, archaea, AIR (+ NAD+) => TMP/TPP (module M00896, partly present):
1. Glycine + NAD+ => ADP-5-ethyl-4-methylthiazole-2-carboxylate. Reaction R12026.
2. ADP-5-ethyl-4-methylthiazole-2-carboxylate => 2-(2-Carboxy-4-methylthiazol-5-yl)ethyl phosphate. Reaction R10711.
3. New starting compound: Aminoimidazole ribotide => 4-Amino-2-methyl-5-(phosphooxymethyl)pyrimidine. Aminoimidazole ribotide + S-Adenosyl-L-methionine <=> 4-Amino-2-methyl-5-(phosphooxymethyl)pyrimidine + 5'-Deoxyadenosine + L-Methionine + Formate + CO (R03472, EC 4.1.99.17). Catalysed by phosphomethylpyrimidine synthase: thiC (EC580_008540).
4. 4-Amino-2-methyl-5-(phosphooxymethyl)pyrimidine => 4-Amino-5-hydroxymethyl-2-methylpyrimidine diphosphate. Reaction R04509.
5. 4-Amino-5-hydroxymethyl-2-methylpyrimidine diphosphate + 2-(2-Carboxy-4-methylthiazol-5-yl)ethyl phosphate => Thiamin monophosphate. 4-Amino-5-hydroxymethyl-2-methylpyrimidine diphosphate + 2-(2-Carboxy-4-methylthiazol-5-yl)ethyl phosphate <=> Thiamin monophosphate + Diphosphate + CO2 (R10712, EC 2.5.1.3). Catalysed by thiamine-phosphate pyrophosphorylase: thiE (EC580_014215).
6. Thiamin monophosphate => Thiamin diphosphate. ATP + Thiamin monophosphate <=> ADP + Thiamin diphosphate (R00617, EC 2.7.4.16). Catalysed by thiamine-monophosphate kinase: thiL (EC580_005365).

Further reactions:
Uroporphyrinogen III => Precorrin 2. 2 S-Adenosyl-L-methionine + Uroporphyrinogen III <=> 2 S-Adenosyl-L-homocysteine + Precorrin 2 (R03194, EC 2.1.1.107). Catalysed by uroporphyrin-III C-methyltransferase: cobA (EC580_001325).
Malonyl-[acyl-carrier protein] => Malonyl-[acp] methyl ester. S-Adenosyl-L-methionine + Malonyl-[acyl-carrier protein] <=> S-Adenosyl-L-homocysteine + Malonyl-[acp] methyl ester (R09543, EC 2.1.1.197). Catalysed by malonyl-CoA O-methyltransferase: bioC (EC580_002135).
Malonyl-[acp] methyl ester => 3-Ketoglutaryl-[acp] methyl ester. Malonyl-[acp] methyl ester + Malonyl-[acyl-carrier protein] <=> 3-Ketoglutaryl-[acp] methyl ester + CO2 + Acyl-carrier protein (R10115, EC 2.3.1.179). Catalysed by 3-oxoacyl-[acyl-carrier-protein] synthase II: fabF (EC580_008790).
Glutaryl-[acp] methyl ester => 3-Ketopimeloyl-[acp] methyl ester. Glutaryl-[acp] methyl ester + Malonyl-[acyl-carrier protein] <=> 3-Ketopimeloyl-[acp] methyl ester + CO2 + Acyl-carrier protein (R10119, EC 2.3.1.179). Catalysed by 3-oxoacyl-[acyl-carrier-protein] synthase II: fabF.
GTP => 2,5-Diamino-6-(5-phospho-D-ribosylamino)pyrimidin-4(3H)-one. GTP + 4 H2O <=> Formate + 2,5-Diamino-6-(5-phospho-D-ribosylamino)pyrimidin-4(3H)-one + 2 Orthophosphate (R00425, EC 3.5.4.25). Catalysed by 3,4-dihydroxy 2-butanone 4-phosphate synthase / GTP cyclohydrolase II: ribB (EC580_003790).
2,5-Diamino-6-(5-phospho-D-ribosylamino)pyrimidin-4(3H)-one => 5-Amino-6-(5'-phosphoribosylamino)uracil. 2,5-Diamino-6-(5-phospho-D-ribosylamino)pyrimidin-4(3H)-one + H2O <=> 5-Amino-6-(5'-phosphoribosylamino)uracil + Ammonia (R03459, EC 3.5.4.26). Catalysed by diaminohydroxyphosphoribosylaminopyrimidine deaminase / 5-amino-6-(5-phosphoribosylamino)uracil reductase: ribD (EC580_003780).
5-Amino-6-(5'-phosphoribosylamino)uracil => 5-Amino-6-(5'-phospho-D-ribitylamino)uracil. 5-Amino-6-(5'-phospho-D-ribitylamino)uracil + NADP+ <=> 5-Amino-6-(5'-phosphoribosylamino)uracil + NADPH + H+ (R03458, EC 1.1.1.193). Catalysed by diaminohydroxyphosphoribosylaminopyrimidine deaminase / 5-amino-6-(5-phosphoribosylamino)uracil reductase: ribD.
D-Ribulose 5-phosphate => L-3,4-Dihydroxybutan-2-one 4-phosphate. D-Ribulose 5-phosphate <=> L-3,4-Dihydroxybutan-2-one 4-phosphate + Formate (R07281, EC 4.1.99.12). Catalysed by 3,4-dihydroxy 2-butanone 4-phosphate synthase / GTP cyclohydrolase II: ribB.
5-Amino-6-(1-D-ribitylamino)uracil + L-3,4-Dihydroxybutan-2-one 4-phosphate => 6,7-Dimethyl-8-(D-ribityl)lumazine. 5-Amino-6-(1-D-ribitylamino)uracil + L-3,4-Dihydroxybutan-2-one 4-phosphate <=> 6,7-Dimethyl-8-(D-ribityl)lumazine + 2 H2O + Orthophosphate (R04457, EC 2.5.1.78). Catalysed by 6,7-dimethyl-8-ribityllumazine synthase: ribE (EC580_003795).
Glycine => Iminoglycine. Glycine + Oxygen <=> Iminoglycine + Hydrogen peroxide (R07463, EC 1.4.3.19). Catalysed by glycine oxidase: thiO (EC580_008385).
7,8-Dihydroneopterin => 6-(Hydroxymethyl)-7,8-dihydropterin. 7,8-Dihydroneopterin <=> Glycolaldehyde + 6-(Hydroxymethyl)-7,8-dihydropterin (R03504, EC 4.1.2.25). Catalysed by 7,8-dihydroneopterin aldolase/epimerase/oxygenase: folB (EC580_001275).
6-(Hydroxymethyl)-7,8-dihydropterin => Dihydropteroate. 6-(Hydroxymethyl)-7,8-dihydropterin + 4-Aminobenzoate <=> Dihydropteroate + H2O (R03066, EC 2.5.1.15). Catalysed by dihydropteroate synthase: folP (EC580_010805).
6-Hydroxymethyl-7,8-dihydropterin diphosphate => Dihydropteroate. 6-Hydroxymethyl-7,8-dihydropterin diphosphate + 4-Aminobenzoate <=> Diphosphate + Dihydropteroate (R03067, EC 2.5.1.15). Catalysed by dihydropteroate synthase: folP.
D-Glucose 1-phosphate => UDP-glucose. UTP + D-Glucose 1-phosphate <=> Diphosphate + UDP-glucose (R00289, EC 2.7.7.9). Catalysed by UTP--glucose-1-phosphate uridylyltransferase: galU (EC580_010580).
3-Methyl-2-oxobutanoic acid => 2-Dehydropantoate. 5,10-Methylenetetrahydrofolate + 3-Methyl-2-oxobutanoic acid + H2O <=> Tetrahydrofolate + 2-Dehydropantoate (R01226, EC 2.1.2.11). Catalysed by 3-methyl-2-oxobutanoate hydroxymethyltransferase: panB (EC580_005150).
Pantetheine 4'-phosphate => Dephospho-CoA. ATP + Pantetheine 4'-phosphate <=> Diphosphate + Dephospho-CoA (R03035, EC 2.7.7.3). Catalysed by pantetheine-phosphate adenylyltransferase: coaD (EC580_010905).
L-Glutamine => Carbamoyl phosphate. 2 ATP + L-Glutamine + HCO3- + H2O <=> 2 ADP + Orthophosphate + L-Glutamate + Carbamoyl phosphate (R00575, EC 6.3.5.5). Catalysed by carbamoyl-phosphate synthase large subunit: carB (EC580_001920); carbamoyl-phosphate synthase small subunit: carA (EC580_001925).
Orotate + 5-Phospho-alpha-D-ribose 1-diphosphate => Orotidine 5'-phosphate. Orotidine 5'-phosphate + Diphosphate <=> Orotate + 5-Phospho-alpha-D-ribose 1-diphosphate (R01870, EC 2.4.2.10). Catalysed by orotate phosphoribosyltransferase: pyrE (EC580_009455).
Orotidine 5'-phosphate => UMP. Orotidine 5'-phosphate <=> UMP + CO2 (R00965, EC 4.1.1.23). Catalysed by orotidine-5'-phosphate decarboxylase: pyrF (EC580_009460).
(R)-Pantoate + beta-Alanine => Pantothenate. ATP + (R)-Pantoate + beta-Alanine <=> AMP + Diphosphate + Pantothenate (R02473, EC 6.3.2.1). Catalysed by pantoate--beta-alanine ligase: panC (EC580_005145).
GTP => (8S)-3',8-Cyclo-7,8-dihydroguanosine 5'-triphosphate. GTP + S-Adenosyl-L-methionine + Reduced acceptor <=> (8S)-3',8-Cyclo-7,8-dihydroguanosine 5'-triphosphate + 5'-Deoxyadenosine + L-Methionine + Acceptor (R09394, EC 4.1.99.22). Catalysed by GTP 3',8-cyclase: moaA (EC580_004210).
(8S)-3',8-Cyclo-7,8-dihydroguanosine 5'-triphosphate => Precursor Z. (8S)-3',8-Cyclo-7,8-dihydroguanosine 5'-triphosphate + H2O <=> Precursor Z + Diphosphate (R11372, EC 4.6.1.17). Catalysed by cyclic pyranopterin monophosphate synthase: moaC (EC580_004185).
Molybdopterin => Adenylated molybdopterin. ATP + Molybdopterin <=> Diphosphate + Adenylated molybdopterin (R09726, EC 2.7.7.75). Catalysed by molybdopterin adenylyltransferase: moaB (EC580_000125).
8-Amino-7-(carboxyamino)nonanoate => Dethiobiotin. 8-Amino-7-(carboxyamino)nonanoate + ATP <=> Dethiobiotin + ADP + Orthophosphate (R12934, EC 6.3.3.3). Catalysed by dethiobiotin synthetase: bioD.
Chorismate => 4-Amino-4-deoxychorismate. Chorismate + L-Glutamine <=> 4-Amino-4-deoxychorismate + L-Glutamate (R01716, EC 2.6.1.85). Catalysed by para-aminobenzoate synthetase component I: pabB (EC580_002525).
4-Amino-4-deoxychorismate => 4-Aminobenzoate. 4-Amino-4-deoxychorismate <=> 4-Aminobenzoate + Pyruvate (R05553, EC 4.1.3.38). Catalysed by 4-amino-4-deoxychorismate lyase: pabC (EC580_008785).
Phylloquinone => Phylloquinol. Phylloquinone + NADH + H+ <=> Phylloquinol + NAD+ (R03816, EC 1.6.5.2). Catalysed by NAD(P)H dehydrogenase (quinone): wrbA (EC580_005570).
GTP => 7,8-Dihydroneopterin 3'-triphosphate. GTP + H2O <=> 7,8-Dihydroneopterin 3'-triphosphate + Formate (R00424, EC 3.5.4.16). Catalysed by GTP cyclohydrolase IB: folE2 (EC580_006205).
4-Methyl-5-(2-phosphooxyethyl)thiazole + 4-Amino-5-hydroxymethyl-2-methylpyrimidine diphosphate => Thiamin monophosphate. 4-Amino-5-hydroxymethyl-2-methylpyrimidine diphosphate + 4-Methyl-5-(2-phosphooxyethyl)thiazole <=> Diphosphate + Thiamin monophosphate (R03223, EC 2.5.1.3). Catalysed by thiamine-phosphate pyrophosphorylase: thiE.
Menaquinone => Menaquinol. Menaquinone + H+ + NADH <=> Menaquinol + NAD+ (R02964, EC 1.6.5.2). Catalysed by NAD(P)H dehydrogenase (quinone): wrbA.
L-Methionine => S-Adenosyl-L-methionine. Orthophosphate + Diphosphate + S-Adenosyl-L-methionine <=> ATP + L-Methionine + H2O (R00177, EC 2.5.1.6). Catalysed by S-adenosylmethionine synthetase: metK (EC580_011860).
Octanoic acid => [Lipoyl-carrier protein E2]-N6-octanoyl-L-lysine. ATP + Octanoic acid + Lipoyl-carrier protein E2 <=> [Lipoyl-carrier protein E2]-N6-octanoyl-L-lysine + AMP + Diphosphate (R12429, EC 6.3.1.20). Catalysed by lipoate---protein ligase: EC580_004305.

Modules complete in this genome:
Adenine ribonucleotide biosynthesis, IMP => ADP,ATP (M00049)
Glutathione biosynthesis, glutamate => glutathione (M00118)
Coenzyme A biosynthesis, pantothenate => CoA (M00120)
Heme biosynthesis, plants and bacteria, glutamate => heme (M00121)
Biotin biosynthesis, pimeloyl-ACP/CoA => biotin (M00123)
Pimeloyl-ACP biosynthesis, BioC-BioH pathway, malonyl-ACP => pimeloyl-ACP (M00572)
Lipoic acid biosynthesis, plants and bacteria, octanoyl-ACP => dihydrolipoyl-E2/H (M00881)
